One subsystem of Generated by homology with MetaCyc database (JunGeng/Microbiota-D3), a genome-scale metabolic model of Roseburia hominis: 3 reactions and 4 genes.

1. glucokinase;alpha-D-glucopyranose 6-kinase;ATP:D-glucose 6-phosphotransferase;hexokinase, EC 2.7.1.1, 2.7.1.2
   ATP + D-Glucose → ADP + D-glucose-6-phosphate + H+  (system)
   Genes: WP_014080894.1 or WP_044025060.1

2. phosphohexose isomerase;phosphoglucose isomerase;glucose-6-phosphate isomerase;Glucose-6-phosphate isomerase;glucose 6-phosphate isomerase, EC 5.3.1.9
   D-glucose-6-phosphate ⇌ beta-D-fructofuranose 6-phosphate  (system)
   Genes: WP_014081056.1

3. fructokinase;ATP:D-fructose 6-phosphotransferase;manno(fructo)kinase, EC 2.7.1.4
   ATP + beta-D-fructofuranose → ADP + beta-D-fructofuranose 6-phosphate + H+  (system)
   Genes: WP_014079129.1

Subsystem: sucrose degradation III (sucrose invertase)